selenate reduction in an organism or community that the file does not name
Subsystem of TRUNC_100 (petemeng/metagenomics-best-practices), a genome-scale metabolic model of an organism or community that the file does not name. It holds 3 reactions and 3 genes.

1. ATP:sulfate adenylyltransferase, EC 2.7.7.4
   ATP + Sulfate ⇌ PPi + APS  (cytosol)
   Genes: TRUNC_100__k141_16170_39 and TRUNC_100__k141_16170_40
   KEGG R00529; MetaNetX MNXR104240

2. AMP,sulfite:glutathione-disulfide oxidoreductase (adenosine-5'-phosphosulfate-forming), EC 1.8.4.9
   2 GSH + APS → H+ + AMP + Sulfite + Oxidized glutathione  (cytosol)
   Genes: TRUNC_100__k141_16170_41
   KEGG R05717; MetaNetX MNXR100441

3. ATP:selenate adenylyltransferase, EC 2.7.7.4
   ATP + Selenate → H+ + PPi + Adenylylselenate  (cytosol)
   Genes: TRUNC_100__k141_16170_39 and TRUNC_100__k141_16170_40
   KEGG R04929; MetaNetX MNXR109227

Genes: TRUNC_100__k141_16170_39, TRUNC_100__k141_16170_40, TRUNC_100__k141_16170_41